Histidine metabolism in Salmonella enterica subsp enterica serovar Typhi str BL196
Subsystem of AGORA2 Salmonella enterica subsp enterica serovar Typhi str BL196, a genome-scale metabolic model of Salmonella enterica subsp enterica serovar Typhi str BL196, version 2.01. It holds 19 reactions and 26 genes.

1. ATP phosphoribosyltransferase, EC 2.4.2.17
   ATP + 5-Phospho-alpha-D-ribose 1-diphosphate -> Diphosphate + 1-(5-Phosphoribosyl)-ATP  (cytosol)
   Genes: 1156917.3.2234_1.peg

2. phosphoribosyl-ATP pyrophosphatase, EC 3.6.1.31
   H2O + 1-(5-Phosphoribosyl)-ATP -> H+ + Diphosphate + 1-(5-Phosphoribosyl)-AMP  (cytosol)
   Genes: 1156917.3.2382_5_4.peg

3. phosphoribosyl-AMP cyclohydrolase, EC 3.5.4.19
   H2O + 1-(5-Phosphoribosyl)-AMP -> 1-(5-Phosphoribosyl)-5-[(5-phosphoribosylamino)methylideneamino]imidazole-4-carboxamide  (cytosol)
   Genes: 1156917.3.2382_5_4.peg

4. 1-(5-phosphoribosyl)-5-[(5-phosphoribosylamino)methylideneamino)imidazole-4-carboxamide isomerase, EC 5.3.1.16
   1-(5-Phosphoribosyl)-5-[(5-phosphoribosylamino)methylideneamino]imidazole-4-carboxamide <-> 5-[(5-phospho-1-deoxyribulos-1-ylamino)methylideneamino]-1-(5-phosphoribosyl)imidazole-4-carboxamide  (cytosol)
   Genes: 1156917.3.2384_6.peg

5. Imidazole-glycerol-3-phosphate synthase, EC 2.4.2.-
   L-glutamine + 5-[(5-phospho-1-deoxyribulos-1-ylamino)methylideneamino]-1-(5-phosphoribosyl)imidazole-4-carboxamide -> 5-Amino-1-(5-Phospho-D-ribosyl)imidazole-4-carboxamide + D-erythro-1-(Imidazol-4-yl)glycerol 3-phosphate + L-glutamate + H+  (cytosol)
   Genes: 1156917.3.2385_7.peg

6. imidazoleglycerol-phosphate dehydratase, EC 4.2.1.19
   D-erythro-1-(Imidazol-4-yl)glycerol 3-phosphate -> H2O + 3-(Imidazol-4-yl)-2-oxopropyl phosphate  (cytosol)
   Genes: 1156917.3.2386_11_8.peg

7. Histidinol-phosphate aminotransferase (EC 2.6.1.9)
   2-Oxoglutarate + L-Histidinol phosphate <-> L-glutamate + 3-(Imidazol-4-yl)-2-oxopropyl phosphate  (cytosol)
   Genes: 1156917.3.2387_9.peg

8. histidinol-phosphatase, EC 3.1.3.15
   H2O + L-Histidinol phosphate -> L-Histidinol + phosphate  (cytosol)
   Genes: 1156917.3.2386_11_8.peg

9. histidinol dehydrogenase, EC 1.1.1.23
   H2O + L-Histidinol + 2 NAD+ -> 3 H+ + L-histidine + 2 NADH  (cytosol)
   Genes: 1156917.3.2388_15.peg

10. Histidase, EC 4.3.1.3
   L-histidine -> Ammonium + Urocanate  (cytosol)
   Genes: STBL196_RS0100855 or WP_001095232.1

11. Urocanase, EC 4.2.1.49
   H2O + Urocanate -> 4-Imidazolone-5-propanoate  (cytosol)
   Genes: WP_000441776.1 or STBL196_RS0100860

12. Imidazolonepropionase, EC 3.5.2.7
   4-Imidazolone-5-propanoate + H2O -> N-Formimidoyl-L-glutamate + H+  (cytosol)
   Genes: WP_001249497.1 or STBL196_RS0110000

13. formimidoylglutamase, EC 3.5.3.8
   N-Formimidoyl-L-glutamate + H2O + H+ -> Formamide + L-glutamate  (cytosol)
   Genes: STBL196_RS0109995 or STBL196_RS0118080

14. Histidine Decarboxylase, EC 4.1.1.22, 4.1.1.28
   H+ + L-histidine -> CO2 + Histamine  (cytosol)
   Genes: STBL196_RS0109395 or WP_001005543.1

15. L-histidinol:NAD+ oxidoreductase
   L-Histidinol + NAD+ <-> H+ + L-Histidinal + NADH  (cytosol)
   Genes: (STBL196_RS0111045 or WP_000009628.1) or (WP_000009628.1 or STBL196_RS0111045)

16. L-histidinal:NAD+ oxidoreductase
   H2O + L-Histidinal + NAD+ -> 2 H+ + L-histidine + NADH  (cytosol)
   Genes: (WP_000009628.1 or STBL196_RS0111045) or (STBL196_RS0111045 or WP_000009628.1)

17. Imidazole Acetaldeyde Dehydrogenase, EC 1.2.1.3
   H2O + imidazole-4-acetaldehyde + NAD+ -> 2 H+ + imidazol-4-ylacetate + NADH  (cytosol)
   Genes: WP_001097666.1 or WP_000183998.1 or STBL196_RS0111505 or WP_000153505.1 or WP_001075647.1

18. iad[c] amidohydrolase, EC 3.5.1.4
   H2O + Indole-3-acetamide -> indole-3-acetate + Ammonium  (cytosol)
   Genes: STBL196_RS0101435

19. N-Formyl-L-aspartate amidohydrolase
   H2O + N-Formyl-L-aspartate <-> L-aspartate + Formate  (cytosol)
   Genes: STBL196_RS0113700

Genes: 1156917.3.2234_1.peg, STBL196_RS0109995, STBL196_RS0118080, STBL196_RS0100855, WP_001095232.1, STBL196_RS0109395, WP_001005543.1, 1156917.3.2388_15.peg, STBL196_RS0111045, WP_000009628.1, 1156917.3.2386_11_8.peg, 1156917.3.2387_9.peg, 1156917.3.2385_7.peg, WP_001097666.1, WP_000183998.1, STBL196_RS0111505, WP_000153505.1, WP_001075647.1, STBL196_RS0101435, WP_001249497.1, STBL196_RS0110000, STBL196_RS0113700, 1156917.3.2382_5_4.peg, 1156917.3.2384_6.peg, WP_000441776.1, STBL196_RS0100860